# Exopolysaccharide biosynthesis - Haloplanus rubicundus CBA1113
KEGG pathway haj00543
Organism: Haloplanus rubicundus CBA1113 (Prokaryotes > Archaea > Methanobacteriota > Haloplanus)
Projected from a reference pathway through KEGG orthologs, so not all of it need apply to this organism.
Class: Metabolism > Glycan biosynthesis and metabolism

[Genes]
- DU500_02370: serine acetyltransferase [K00640; EC 2.3.1.30]
